One subsystem of P2_F9 (Mvgnu/glyclact), a genome-scale metabolic model of an organism or community that the file does not name: 9 reactions and 16 genes.
The model file names no subsystems; reactions are grouped by the subsystem or pathway that their identifiers have in BiGG, VMH, KEGG or MetaCyc, so a group may be only a fragment of its pathway.

1. Alanine racemase, EC 5.1.1.1
   L-Alanine <-> D-Alanine  (cytosol)
   Genes: MMFFGEPD_00483 or MMFFGEPD_00742 or MMFFGEPD_05481 or MMFFGEPD_05820

2. L-alanine transaminase, EC 2.6.1.2
   2-Oxoglutarate + L-Alanine <-> L-Glutamate + Pyruvate  (cytosol)
   Genes: MMFFGEPD_02229

3. Aspartate transaminase, EC 2.6.1.1
   2-Oxoglutarate + L-Aspartate <-> L-Glutamate + Oxaloacetate  (cytosol)
   Genes: MMFFGEPD_01194

4. Aspartate racemase, EC 5.1.1.13
   D-Aspartate <-> L-Aspartate  (cytosol)
   Genes: MMFFGEPD_03053

5. Asparagine synthase (glutamine-hydrolysing), EC 6.3.5.4
   L-Aspartate + ATP + L-Glutamine + H2O -> AMP + L-Asparagine + L-Glutamate + H+ + Diphosphate  (cytosol)
   Genes: MMFFGEPD_03026 or MMFFGEPD_03349 or MMFFGEPD_03679

6. L-asparaginase, EC 3.5.1.1, 3.5.1.38, 3.5.5.4
   L-Asparagine + H2O -> L-Aspartate + Ammonium  (cytosol)
   Genes: MMFFGEPD_01245 or MMFFGEPD_01457

7. Asparagine synthetase, EC 6.3.1.1, 6.3.5.4
   L-Aspartate + ATP + Ammonium -> AMP + L-Asparagine + H+ + Diphosphate  (cytosol)
   Genes: MMFFGEPD_00984

8. L-aspartate oxidase, EC 1.4.3.16, 1.4.3.2
   L-Aspartate + H2O + O2 -> Hydrogen peroxide + Ammonium + Oxaloacetate  (cytosol)
   Genes: MMFFGEPD_00793 or MMFFGEPD_04723

9. L-aspartase, EC 4.3.1.1
   L-Aspartate -> Fumarate + Ammonium  (cytosol)
   Genes: MMFFGEPD_00992

Subsystem: Alanine and Aspartate Metabolism